Pathway: Riboflavin metabolism - Mycoplasmoides genitalium M2321
KEGG pathway mgc00740
Organism: Mycoplasmoides genitalium M2321 (Prokaryotes > Bacteria > Mycoplasmatota > Mycoplasmoides)
Derived from the reference map by orthology, which does not show that the pathway is active here.
Only part of this genome's gene assignments is listed here.
Class: Metabolism > Metabolism of cofactors and vitamins

## Reactions
* Riboflavin => FMN. ATP + Riboflavin <=> ADP + FMN (R00549, EC 2.7.1.26). Catalysed by riboflavin kinase / FMN adenylyltransferase: CM9_00830.
* FMN => FAD. ATP + FMN <=> Diphosphate + FAD (R00161, EC 2.7.7.2). Catalysed by riboflavin kinase / FMN adenylyltransferase: CM9_00830.
